One subsystem of Roseibacterium-elongatum (paromita98/RECONSTRUCTION-OF-GENOME-SCALE-METABOLIC-MODEL), a genome-scale metabolic model of Roseicyclus elongatus: 5 reactions and 2 genes.

reaction | equation | compartment | EC | gene rule | PMID
3-cis-Dodecenoyl-CoA delta3-cis-delta2-trans-isomerase | (3Z)-Dodecenoyl-CoA ⇌ H+ + (2E)-Dodecenoyl-CoA | cytosol | 5.3.3.8 | NZ_CP004372_1_2295820_2297709 or NZ_CP004372_1_3503042_3505219 | -
cis,cis-3,6-Dodecadienoyl-CoA delta3-cis-delta2-trans-isomerase | cis,cis-3,6-Dodecadienoyl-CoA ⇌ trans,cis-Lauro-2,6-dienoyl-CoA | cytosol | 5.3.3.8 | NZ_CP004372_1_2295820_2297709 or NZ_CP004372_1_3503042_3505219 | -
hexadecenoyl-coa cis-trans isomerization | Hexadecenoyl-CoA → H+ + (2E)-Hexadecenoyl-CoA | cytosol | 5.3.3.8 | NZ_CP004372_1_2295820_2297709 or NZ_CP004372_1_3503042_3505219 | -
Octadecenoyl-coa cis-trans isomerization | Octadecenoyl-CoA → (2E)-Octadecenoyl-CoA | cytosol | 5.3.3.8 | NZ_CP004372_1_2295820_2297709 or NZ_CP004372_1_3503042_3505219 | -
tetradecenoyl-coa cis-trans isomerization | Tetradecenoyl-CoA → H+ + (2E)-Tetradecenoyl-CoA | cytosol | 5.3.3.8 | NZ_CP004372_1_2295820_2297709 or NZ_CP004372_1_3503042_3505219 | -

Genes: NZ_CP004372_1_2295820_2297709, NZ_CP004372_1_3503042_3505219

Subsystem: oleate beta-oxidation (thioesterase-dependent, yeast)